Nicotinate and nicotinamide metabolism in Yarrowia lipolytica CLIB122
Subsystem of blankName (SysBioChalmers/Yarrowia_Multifactor), a genome-scale metabolic model of Yarrowia lipolytica CLIB122. It holds 28 reactions and 15 genes.

reaction | equation | compartment | EC | gene rule | PMID
765_EXP_1: NAD kinase | NAD + ATP + 0.033224 prot_Q6C4T0 => H+_p+1 + ADP + NADP(+) | cytoplasm | - | YALI0E23991g | -
774: NAPRtase | H+_p+1 + PRPP + nicotinate + 48.3077 prot_Q6CG74 => diphosphate + nicotinate D-ribonucleotide | cytoplasm | - | YALI0B00220g | -
785: nicotinate-nucleotide adenylyltransferase | H+_p+1 + ATP + nicotinate D-ribonucleotide + 0.274608 prot_Q6C4M1 => diphosphate + deamido-NAD(+) | cytoplasm | - | YALI0E25652g | -
768: NAD synthase | L-glutamine + ATP + H2O + deamido-NAD(+) + 3.43316 prot_Q6CGE0 => H+_p+1 + NAD + diphosphate + L-glutamate + AMP | cytoplasm | - | YALI0A20108g | -
783: nicotinamide-nucleotide adenylyltransferase | H+_p+1 + ATP + NMN + 0.274608 prot_Q6C4M1 => NAD + diphosphate | cytoplasm | - | YALI0E25652g | -
786: nicotinate-nucleotide diphosphorylase (carboxylating) | 2 H+_p+1 + PRPP + quinolinate + 110.641 prot_Q6C6R1 => diphosphate + carbon dioxide + nicotinate D-ribonucleotide | cytoplasm | - | YALI0E07073g | -
iYL0446_EXP_1: nucleotidase (nicotinate D-ribonucleotide) | H2O + nicotinate D-ribonucleotide + 1.65419 prot_Q6CHJ3 => nicotinate D-ribonucleoside + phosphate | cytoplasm | - | YALI0A08217g | -
iYL0443: purine-nucleoside phosphorylase (nicotinate) | nicotinate D-ribonucleoside + phosphate + 0.826397 prot_standard => H+_p+1 + nicotinate + alpha-D-ribose 1-phosphate | cytoplasm | - | - | -
iYL0443_REV: purine-nucleoside phosphorylase (nicotinate) (reversible) | H+_p+1 + nicotinate + alpha-D-ribose 1-phosphate + 0.826397 prot_standard => nicotinate D-ribonucleoside + phosphate | cytoplasm | - | - | -
iYL0448_EXP_1: nicotinate riboside kinase | ATP + nicotinate D-ribonucleoside + 0.0136684 prot_Q6CHJ3 => H+_p+1 + ADP + nicotinate D-ribonucleotide | cytoplasm | - | YALI0A08217g | -
iYL0446_EXP_2: nucleotidase (nicotinate D-ribonucleotide) | H2O + nicotinate D-ribonucleotide + 0.824712 prot_Q6CBD2 => nicotinate D-ribonucleoside + phosphate | cytoplasm | - | YALI0C19866g | -
iYL0448_EXP_2: nicotinate riboside kinase | ATP + nicotinate D-ribonucleoside + 0.0138236 prot_Q6CBD2 => H+_p+1 + ADP + nicotinate D-ribonucleotide | cytoplasm | - | YALI0C19866g | -
765_EXP_2: NAD kinase | NAD + ATP + 0.0515372 prot_Q6C4C6 => H+_p+1 + ADP + NADP(+) | cytoplasm | - | YALI0E27874g | -
766_EXP_1: NAD kinase | NAD [mitochondrion] + ATP [mitochondrion] + 0.033224 prot_Q6C4T0 [cytoplasm] => NADP(+) [mitochondrion] + ADP [mitochondrion] + H+_p+1 [mitochondrion] | several | - | YALI0E23991g | -
775: NAPRtase | H+_p+1 [mitochondrion] + nicotinate [mitochondrion] + PRPP [mitochondrion] + 48.3077 prot_Q6CG74 [cytoplasm] => diphosphate [mitochondrion] + nicotinic acid D-ribonucleotide [mitochondrion] | several | - | YALI0B00220g | -
787: nicotinate-nucleotide diphosphorylase (carboxylating) | 2 H+_p+1 [mitochondrion] + PRPP [mitochondrion] + quinolinate [mitochondrion] + 110.641 prot_Q6C6R1 [cytoplasm] => diphosphate [mitochondrion] + carbon dioxide [mitochondrion] + nicotinic acid D-ribonucleotide [mitochondrion] | several | - | YALI0E07073g | -
766_EXP_2: NAD kinase | NAD [mitochondrion] + ATP [mitochondrion] + 0.0515372 prot_Q6C4C6 [cytoplasm] => NADP(+) [mitochondrion] + ADP [mitochondrion] + H+_p+1 [mitochondrion] | several | - | YALI0E27874g | -
766_EXP_3: NAD kinase | NAD [mitochondrion] + ATP [mitochondrion] + 14.4011 prot_Q6C5H7 [cytoplasm] => NADP(+) [mitochondrion] + ADP [mitochondrion] + H+_p+1 [mitochondrion] | several | - | YALI0E17963g | -
771_EXP_1: NADH kinase | NADH + ATP + 0.033224 prot_Q6C4T0 => H+_p+1 + ADP + NADPH | cytoplasm | - | YALI0E23991g | -
771_EXP_2: NADH kinase | NADH + ATP + 0.0515372 prot_Q6C4C6 => H+_p+1 + ADP + NADPH | cytoplasm | - | YALI0E27874g | -
772_EXP_1: NADH kinase mitochondrial | NADH [mitochondrion] + ATP [mitochondrion] + 0.033224 prot_Q6C4T0 [cytoplasm] => NADPH [mitochondrion] + ADP [mitochondrion] + H+_p+1 [mitochondrion] | several | - | YALI0E23991g | -
772_EXP_2: NADH kinase mitochondrial | NADH [mitochondrion] + ATP [mitochondrion] + 0.0515372 prot_Q6C4C6 [cytoplasm] => NADPH [mitochondrion] + ADP [mitochondrion] + H+_p+1 [mitochondrion] | several | - | YALI0E27874g | -
772_EXP_3: NADH kinase mitochondrial | NADH [mitochondrion] + ATP [mitochondrion] + 0.751363 prot_Q6C5H7 [cytoplasm] => NADPH [mitochondrion] + ADP [mitochondrion] + H+_p+1 [mitochondrion] | several | - | YALI0E17963g | -
781: nicotinamidase | H2O + nicotinamide + 1.62288 prot_Q6CG92 => ammonium + nicotinate | cytoplasm | - | YALI0A21153g | -
782: nicotinamide N-methyltransferase | S-adenosyl-L-methionine + nicotinamide + 12.4884 prot_Q6CHE9 => S-adenosyl-L-homocysteine + 1-methylnicotinamide | cytoplasm | - | YALI0A09636g | -
943: purine-nucleoside phosphorylase | phosphate + nicotinamide ribose + 0.0779856 prot_Q6BZX6 + 0.0876981 prot_Q6C307 + 0.0839544 prot_Q6CES3 => H+_p+1 + nicotinamide + alpha-D-ribose 1-phosphate | cytoplasm | - | YALI0F03597g and YALI0F30129g and YALI0B13420g | -
983: ribosylnicotinamide kinase | ATP + nicotinamide ribose + 3.63731 prot_Q6CEL5 => H+_p+1 + ADP + NMN | cytoplasm | - | YALI0B14729g | -
iYL0444: nucleotidase (NMN) | H2O + NMN + 1.59111 prot_Q6BZX6 => phosphate + nicotinamide ribose | cytoplasm | - | YALI0F30129g | -

Genes: YALI0E23991g, YALI0E27874g, YALI0E17963g, YALI0A20108g, YALI0B00220g, YALI0A21153g, YALI0A09636g, YALI0E25652g, YALI0E07073g, YALI0F03597g, YALI0F30129g, YALI0B13420g, YALI0B14729g, YALI0A08217g, YALI0C19866g